AGORA2 Varibaculum cambriense DSM 15806: Folate metabolism
Organism: Varibaculum cambriense DSM 15806
19 reactions and 11 genes.

1. Meso-diaminopimelate D-dehydrogenase (DAPMDH), EC 1.4.1.16
   meso-2,6-Diaminoheptanedioate + H2O + NADP+ ⇌ H+ + L-2-Amino-6-oxopimelate + NADPH + Ammonium  (cytosol)
   Genes: g.207318.CDS.1342

2. dihydropteroate synthase (DHPS), EC 2.5.1.15
   2-Amino-4-hydroxy-6-hydroxymethyl-7,8-dihydropteridine + 4-Aminobenzoate → Dihydropteroate + H2O  (cytosol)
   Genes: g.207318.CDS.24

3. dihydrofolate synthase (DHFS), EC 6.3.2.12
   ATP + Dihydropteroate + L-glutamate → ADP + 7,8-Dihydrofolate + H+ + phosphate  (cytosol)
   Genes: g.207318.CDS.1292 and g.207318.CDS.1292

4. dihydrofolate reductase (DHFOR2), EC 1.5.1.3
   7,8-Dihydrofolate + NADP+ ⇌ Folate + NADPH  (cytosol)
   Genes: g.207318.CDS.959

5. Dihydrofolate Reductase (DHFR), EC 1.5.1.3
   7,8-Dihydrofolate + H+ + NADPH ⇌ NADP+ + 5,6,7,8-Tetrahydrofolate  (cytosol)
   Genes: g.207318.CDS.959

6. TetrahydrofolateL-glutamate gamma-ligase (ADP-forming) (FPGS_tm), EC 6.3.2.17
   ATP + L-glutamate + 5,6,7,8-Tetrahydrofolate → ADP + H+ + phosphate + Tetrahydrofolyl-[Glu](2)  (cytosol)
   Genes: g.207318.CDS.1292 and g.207318.CDS.1292

7. Glutamate formiminotransferase (EC 2.1.2.5) @ Glutamate formyltransferase (GLUFORT)
   5-Formiminotetrahydrofolate + L-glutamate ⇌ N-Formimidoyl-L-glutamate + H+ + 5,6,7,8-Tetrahydrofolate  (cytosol)
   Genes: g.207318.CDS.1364

8. 5-Formethyltetrahydrofolate Cyclo-Ligase (FTHFCL), EC 6.3.3.2
   5-formyltetrahydrofolate(2-) + ATP → ADP + 5,10-Methenyltetrahydrofolate + phosphate  (cytosol)
   Genes: g.207318.CDS.1408 or g.207318.CDS.1363

9. Methenyltetrahydrofolate Cyclohydrolase (MTHFC), EC 3.5.4.9
   H2O + 5,10-Methenyltetrahydrofolate ⇌ 10-Formyltetrahydrofolate + H+  (cytosol)
   Genes: g.207318.CDS.1110 and g.207318.CDS.1110

10. Folylpolyglutamate Synthetase (10Fthf) (FPGS7), EC 6.3.2.17
   10-Formyltetrahydrofolate + ATP + 4 L-glutamate → 10-formyltetrahydrofolate-[Glu](5) + ADP + 3 H2O + H+ + phosphate  (cytosol)
   Genes: g.207318.CDS.1292 and g.207318.CDS.1292

11. formyltetrahydrofolate deformylase (FTHFD), EC 3.5.1.10
   10-Formyltetrahydrofolate + H2O → Formate + H+ + 5,6,7,8-Tetrahydrofolate  (cytosol)
   Genes: g.207318.CDS.1339

12. Methylenetetrahydrofolate Dehydrogenase (NADP) (MTHFD), EC 1.5.1.5
   5,10-Methylenetetrahydrofolate + NADP+ ⇌ 5,10-Methenyltetrahydrofolate + NADPH  (cytosol)
   Genes: g.207318.CDS.1110 and g.207318.CDS.1110

13. 2-amino-4-hydroxy-6-hydroxymethyldihydropteridine diphosphokinase (HPPK), EC 2.7.6.3
   2-Amino-4-hydroxy-6-hydroxymethyl-7,8-dihydropteridine + ATP → 2-Amino-4-hydroxy-6-hydroxymethyl-7,8-dihydropteridine diphosphate + AMP + H+  (cytosol)
   Genes: g.207318.CDS.343

14. dihydropteroate synthase (FOLD3), EC 2.5.1.15
   2-Amino-4-hydroxy-6-hydroxymethyl-7,8-dihydropteridine diphosphate + 4-Aminobenzoate → Dihydropteroate + Diphosphate  (cytosol)
   Genes: g.207318.CDS.24

15. methylenetetrahydrofolate reductase NADPH2 (METFR), EC 1.5.1.20
   5-Methyltetrahydrofolate + NADP+ ⇌ 2 H+ + 5,10-Methylenetetrahydrofolate + NADPH  (cytosol)

16. GTP 7, 8-8, 9-Dihydrolase (r0120), EC 3.5.4.16
   GTP + H2O → Formamidopyrimidine nucleoside triphosphate  (cytosol)
   Genes: g.207318.CDS.151

17. Formamidopyrimidine Nucleoside Triphosphate 7, 8-8, 9-Dihydrolase (r0775), EC 3.5.4.16
   Formamidopyrimidine nucleoside triphosphate + H2O → 2,5-Diaminopyrimidine nucleoside triphosphate + Formate + H+  (cytosol)
   Genes: g.207318.CDS.151

18. GTP 7, 8-8, 9-Dihydrolase (r0777), EC 3.5.4.16
   2,5-Diaminopyrimidine nucleoside triphosphate → 2,5-Diamino-6-(5-triphosphoryl-3,4-trihydroxy-2-oxopentyl)- amino-4-oxopyrimidine  (cytosol)
   Genes: g.207318.CDS.151

19. 2-Amino-4-Hydroxy-6- (Erythro-1, 2, 3-Trihydroxypropyl) Dihydropteridine Triphosphate 7, 8-8, 9-Dihydrolase (r0708), EC 3.5.4.16
   7,8-dihydroneopterin 3-triphosphate(4-) + H2O → 2,5-Diamino-6-(5-triphosphoryl-3,4-trihydroxy-2-oxopentyl)- amino-4-oxopyrimidine  (cytosol)
   Genes: g.207318.CDS.151

Genes: g.207318.CDS.1342, g.207318.CDS.959, g.207318.CDS.1292, g.207318.CDS.24, g.207318.CDS.1408, g.207318.CDS.1363, g.207318.CDS.1339, g.207318.CDS.1364, g.207318.CDS.343, g.207318.CDS.1110, g.207318.CDS.151